One subsystem of EMBL GEMs Mogibacterium timidum ATCC 33093, a genome-scale metabolic model of Mogibacterium timidum ATCC 33093: 3 reactions and 3 genes.
The model file names no subsystems; reactions are grouped by the subsystem or pathway that their identifiers have in BiGG, VMH, KEGG or MetaCyc, so a group may be only a fragment of its pathway.

1. HSDx, EC 1.1.1.3
   L-Homoserine + Nicotinamide adenine dinucleotide <-> L-Aspartate 4-semialdehyde + H+ + Nicotinamide adenine dinucleotide - reduced  (cytosol)
   Genes: HMPREF0581_RS04030

2. L-allo-Threonine Aldolase, EC 4.1.2.5
   L-Allo-threonine -> Acetaldehyde + Glycine  (cytosol)
   Genes: WP_084645307.1

3. Threonine aldolase, EC 4.1.2.5
   L-Threonine -> Acetaldehyde + Glycine  (cytosol)
   Genes: HMPREF0581_RS01415 or WP_084645307.1

Subsystem: Glycine, serine, alanine, and threonine metabolism